IMPSYN-HIGH-HCO3 in an organism or community that the file does not name
Subsystem of miBC2022_Adlercreutzia_murintestinalis_DSM112345-draft (thh32/MiMiC2), a genome-scale metabolic model of an organism or community that the file does not name. It holds 6 reactions and 4 genes.

1. N6-(1,2-dicarboxyethyl)AMP AMP-lyase (fumarate-forming) (rxn00800_c0), EC 4.3.2.2
   Adenylosuccinate <-> AMP + Fumarate  (cytosol)
   Genes: NODE_1_length_149582_cov_16.118143_98747_97422

2. 1-(5'-Phosphoribosyl)-5-amino-4-(N-succinocarboxamide)-imidazole AMP-lyase (rxn03136_c0), EC 4.3.2.2
   SAICAR <-> H+ + Fumarate + AICAR  (cytosol)
   Genes: NODE_1_length_149582_cov_16.118143_98747_97422

3. 10-Formyltetrahydrofolate:5'-phosphoribosyl-5-amino-4-imidazolecarboxamide formyltransferase (rxn03137_c0), EC 3.5.4.10
   10-Formyltetrahydrofolate + AICAR <-> Tetrahydrofolate + FAICAR  (cytosol)
   Genes: NODE_8_length_92027_cov_14.737673_33803_32241

4. IMP 1,2-hydrolase (decyclizing) (rxn00832_c0), EC 2.1.2.3
   H2O + IMP <-> FAICAR  (cytosol)
   Genes: NODE_8_length_92027_cov_14.737673_33803_32241

5. NCAIR synthetase and NCAIR mutase (rxn05229_c0)
   ATP + H2CO3 + AIR -> H+ + ADP + Phosphate + 5'-Phosphoribosyl-4-carboxy-5-aminoimidazole  (cytosol)
   Genes: NODE_5_length_114693_cov_14.935855_58696_59430

6. 1-(5-Phosphoribosyl)-5-amino-4-carboxyimidazole:L-aspartate ligase (ADP-forming) (rxn03147_c0), EC 6.3.2.6
   ATP + L-Aspartate + 5'-Phosphoribosyl-4-carboxy-5-aminoimidazole -> H+ + ADP + Phosphate + SAICAR  (cytosol)
   Genes: NODE_1_length_149582_cov_16.118143_92509_91670